One subsystem of 2024225.0 (lanl/friendlyNets), a genome-scale metabolic model of Prevotella sp. P5-108: 8 reactions and 10 genes.
The model file names no subsystems; reactions are grouped by the subsystem or pathway that their identifiers have in BiGG, VMH, KEGG or MetaCyc, so a group may be only a fragment of its pathway.

reaction | equation | compartment | EC | gene rule | PMID
Maltodextrin glucosidase (maltotriose) | H2O + Amylotriose <-> D-Glucose + Maltose | cytosol | 2.4.1.8, 3.2.1.20 | WP_094466887.1 | -
Amylomaltase (maltotetraose) | Maltose + Maltotetraose <-> D-Glucose + Maltopentaose | cytosol | 2.4.1.25, 2.4.1.8, 3.2.1.20 | WP_094466923.1 | -
Maltose:phosphate 1-beta-D-glucosyltransferase | Phosphate + Maltose <-> beta-D-Glucose 1-phosphate + D-Glucose | cytosol | 2.4.1.8 | WP_094466770.1 | -
Amylomaltase (maltopentaose) | Maltose + Maltopentaose <-> Maltohexaose + D-Glucose | cytosol | 2.4.1.25, 2.4.1.8, 3.2.1.20 | WP_094466923.1 | -
Amylomaltase (maltotriose) | Amylotriose + Maltose <-> D-Glucose + Maltotetraose | cytosol | 2.4.1.25, 2.4.1.8, 3.2.1.20 | WP_094466923.1 | -
beta-D-Glucose 1-phosphate 1,6-phosphomutase | beta-D-Glucose 1-phosphate <-> beta-D-Glucose 6-phosphate | cytosol | 5.4.2.6 | WP_094466575.1 | -
maltose glucohydrolase | Maltose + H2O -> 2 D-Glucose | cytosol | 3.2.1.20 | WP_094466161.1 or WP_094466887.1 | -
cellobiose glucohydrolase | CELB + H2O -> 2 D-Glucose | cytosol | 3.2.1.21, 3.2.1.74 | WP_254046414.1 or WP_254046418.1 or WP_094466288.1 or WP_094466356.1 or WP_254046385.1 | -

Subsystem: Starch and sucrose metabolism